One subsystem of Lactobacillus rhamnosus strain BFE5264 (Tjmoutinho/Lactobacillus), a genome-scale metabolic model of Lacticaseibacillus rhamnosus: 45 reactions and 37 genes.
The model file names no subsystems; reactions are grouped by the subsystem or pathway that their identifiers have in BiGG, VMH, KEGG or MetaCyc, so a group may be only a fragment of its pathway.

reaction | equation | compartment | EC | gene rule | PMID
ATP:CMP phosphotransferase | ATP + CMP + H+ <=> ADP + CDP | cytosol | 2.7.4.14, 2.7.4.25 | 47715_._247_._peg_._584 | -
2'-Deoxycytidine diphosphate:oxidized-thioredoxin 2'-oxidoreductase | CDP + trdrd => H2O + dCDP + trdox | cytosol | 1.17.4.1 | 47715_._247_._peg_._2955 and 47715_._247_._peg_._670 and 47715_._247_._peg_._671 | -
ATP:dCDP phosphotransferase | ATP + dCDP <=> ADP + dCTP | cytosol | 2.7.4.6 | 47715_._247_._peg_._2945 | -
dCTP aminohydrolase (dUMP-forming) | 2 H2O + dCTP <=> PPi + NH3 + H+ + dUMP | cytosol | 3.5.4.30 | 47715_._247_._peg_._717 | -
ATP:deoxyuridine 5'-phosphotransferase | ATP + Deoxyuridine <=> ADP + H+ + dUMP | cytosol | 2.7.1.21 | 47715_._247_._peg_._357 | -
ATP:dUMP phosphotransferase | ATP + H+ + dUMP <=> ADP + dUDP | cytosol | 2.7.4.4, 2.7.4.9 | 47715_._247_._peg_._828 | -
ATP:dUDP phosphotransferase | ATP + dUDP <=> ADP + dUTP | cytosol | 2.7.4.6 | 47715_._247_._peg_._2945 | -
dUTP nucleotidohydrolase | H2O + dUTP => PPi + 2 H+ + dUMP | cytosol | 3.6.1.19, 3.6.1.23 | 47715_._247_._peg_._1508 or 47715_._247_._peg_._54 | -
5,10-Methylenetetrahydrofolate:dUMP C-methyltransferase | 5-10-Methylenetetrahydrofolate + dUMP => dTMP + Dihydrofolate | cytosol | 2.1.1.45 | 47715_._247_._peg_._594 | -
ATP:thymidine 5'-phosphotransferase | ATP + Thymidine <=> ADP + H+ + dTMP | cytosol | 2.7.1.21 | 47715_._247_._peg_._357 | -
ATP:dTMP phosphotransferase | ATP + H+ + dTMP <=> ADP + dTDP | cytosol | 2.7.4.12, 2.7.4.13, 2.7.4.9 | 47715_._247_._peg_._1435 | -
ATP:dTDP phosphotransferase | ATP + dTDP <=> ADP + TTP | cytosol | 2.7.4.6 | 47715_._247_._peg_._2945 | -
ATP:dCMP phosphotransferase | ATP + H+ + dCMP <=> ADP + dCDP | cytosol | 2.7.4.14, 2.7.4.25 | 47715_._247_._peg_._584 | -
NADPH:oxidized-thioredoxin oxidoreductase | NADPH + H+ + trdox <=> NADP + trdrd | cytosol | 1.6.4.5, 1.8.1.9 | 47715_._247_._peg_._102 or 47715_._247_._peg_._3021 | -
2'-Deoxyuridine 5'-triphosphate:oxydized-thioredoxin 2'-oxidoreductase | CTP + trdrd => H2O + dCTP + trdox | cytosol | 1.17.4.2 | 47715_._247_._peg_._2369 | -
2'-Deoxyuridine 5'-triphosphate:oxydized-thioredoxin 2'-oxidoreductase | UTP + trdrd => H2O + dUTP + trdox | cytosol | 1.17.4.2 | 47715_._247_._peg_._2369 | -
2'-Deoxyuridine 5'-diphosphate:oxidized-thioredoxin 2'-oxidoreductase | UDP + trdrd => H2O + dUDP + trdox | cytosol | 1.17.4.1 | 47715_._247_._peg_._2955 and 47715_._247_._peg_._670 and 47715_._247_._peg_._671 | -
ATP:CDP phosphotransferase | ATP + CDP <=> ADP + CTP | cytosol | 2.7.4.6 | 47715_._247_._peg_._2945 | -
UTP:ammonia ligase(ADP-forming) | ATP + NH3 + UTP <=> ADP + Phosphate + CTP + 2 H+ | cytosol | 6.3.4.2 | 47715_._247_._peg_._1842 or 47715_._247_._peg_._2103 | -
dCMP aminohydrolase | H2O + H+ + dCMP => NH3 + dUMP | cytosol | 3.5.4.12 | 47715_._247_._peg_._683 | -
(S)-Dihydroorotate amidohydrolase | H2O + S-Dihydroorotate <=> H+ + N-Carbamoyl-L-aspartate | cytosol | 3.5.2.3 | 47715_._247_._peg_._656 | -
ITP:cytidine 5'-phosphotransferase | ITP + Cytidine <=> CMP + H+ + IDP | cytosol | 2.7.1.48 | 47715_._247_._peg_._584 | -
ITP:uridine 5'-phosphotransferase | ITP + Uridine <=> H+ + IDP + UMP | cytosol | 2.7.1.48 | 47715_._247_._peg_._867 | -
GTP:uridine 5'-phosphotransferase | GTP + Uridine <=> GDP + H+ + UMP | cytosol | 2.7.1.48 | 47715_._247_._peg_._867 | -
ATP:UMP phosphotransferase | ATP + H+ + UMP <=> ADP + UDP | cytosol | 2.7.4.14, 2.7.4.22, 2.7.4.4 | 47715_._247_._peg_._1660 or 47715_._247_._peg_._828 | -
ATP:uridine 5'-phosphotransferase | ATP + Uridine <=> ADP + H+ + UMP | cytosol | 2.7.1.48 | 47715_._247_._peg_._867 | -
GTP:cytidine 5'-phosphotransferase | GTP + Cytidine <=> GDP + CMP + H+ | cytosol | 2.7.1.-, 2.7.1.48 | 47715_._247_._peg_._867 | -
2',3'-Cyclic CMP 3'-nucleotidohydrolase | H2O + 2',3'-Cyclic CMP => H+ + 3'-CMP | cytosol | 3.1.4.16 | 47715_._247_._peg_._566 | -
2',3'-Cyclic UMP 3'-nucleotidohydrolase | H2O + 2',3'-Cyclic UMP => H+ + 3'-UMP | cytosol | 3.1.4.16 | 47715_._247_._peg_._566 | -
hydrogen-carbonate:L-glutamine amido-ligase (ADP-forming, carbamate-phosphorylating) | H2O + 2 ATP + L-Glutamine + H2CO3 => 2 ADP + Phosphate + L-Glutamate + 2 H+ + Carbamoylphosphate | cytosol | 6.3.5.5 | 47715_._247_._peg_._654 and 47715_._247_._peg_._655 | -
Carbamoyl-phosphate:L-aspartate carbamoyltransferase | L-Aspartate + Carbamoylphosphate => Phosphate + H+ + N-Carbamoyl-L-aspartate | cytosol | 2.1.3.2 | 47715_._247_._peg_._657 | -
ATP:cytidine 5'-phosphotransferase | ATP + Cytidine <=> ADP + CMP + H+ | cytosol | 2.7.1.-, 2.7.1.213, 2.7.1.48 | 47715_._247_._peg_._867 | -
Deoxycytidine aminohydrolase | H2O + H+ + Deoxycytidine => NH3 + Deoxyuridine | cytosol | 3.5.4.14, 3.5.4.5 | 47715_._247_._peg_._717 or 47715_._247_._peg_._837 | -
deoxyuridine:orthophosphate 2-deoxy-D-ribosyltransferase | Phosphate + Deoxyuridine <=> Uracil + deoxyribose-1-phosphate | cytosol | 2.4.2.1, 2.4.2.23, 2.4.2.3 | 47715_._247_._peg_._2565 or 47715_._247_._peg_._1381 | -
uracil hydro-lyase (adding D-ribose 5-phosphate;pseudouridine-5'-phosphate-forming) | Uracil + ribose-5-phosphate => H2O + Pseudouridine 5'-phosphate | cytosol | 3.2.-.-, 4.2.1.70 | 47715_._247_._peg_._36 and 47715_._247_._peg_._578 and 47715_._247_._peg_._660 | -
UMP:diphosphate phospho-alpha-D-ribosyltransferase | Uracil + PRPP => PPi + H+ + UMP | cytosol | 2.4.2.9 | 47715_._247_._peg_._364 and 47715_._247_._peg_._659 | -
Uridine:phosphate alpha-D-ribosyltransferase | Phosphate + Uridine <=> Uracil + Ribose 1-phosphate | cytosol | 2.4.2.2, 2.4.2.3 | 47715_._247_._peg_._1381 | -
Cytidine:orthophosphate alpha-D-ribosyltransferase | Phosphate + Cytidine <=> Cytosine + Ribose 1-phosphate | cytosol | 2.4.2.2 | 47715_._247_._peg_._1381 | -
(S)-dihydroorotate:fumarate oxidoreductase | O2 + S-Dihydroorotate => H2O2 + Orotate | cytosol | 1.3.3.1, 1.3.98.1 | 47715_._247_._peg_._941 | -
Orotidine-5'-phosphate:diphosphate phospho-alpha-D-ribosyl-transferase | PRPP + Orotate => PPi + H+ + Orotidylic acid | cytosol | 2.4.2.10 | 47715_._247_._peg_._651 or 47715_._247_._peg_._960 | -
orotidine-5'-phosphate carboxy-lyase (UMP-forming) | H+ + Orotidylic acid => CO2 + UMP | cytosol | 4.1.1.23 | 47715_._247_._peg_._652 | -
Cytidine aminohydrolase | H2O + H+ + Cytidine => NH3 + Uridine | cytosol | 3.5.4.5 | 47715_._247_._peg_._717 or 47715_._247_._peg_._837 | -
ATP:UDP phosphotransferase | ATP + UDP <=> ADP + UTP | cytosol | 2.7.4.6 | 47715_._247_._peg_._2945 | -
UTP:L-glutamine amido-ligase (ADP-forming) | H2O + ATP + L-Glutamine + UTP => ADP + Phosphate + L-Glutamate + CTP + 2 H+ | cytosol | 6.3.4.2 | 47715_._247_._peg_._1842 or 47715_._247_._peg_._2103 | -
UTP:cytidine 5'-phosphotransferase | UTP + Cytidine <=> UDP + CMP + H+ | cytosol | 2.7.1.48 | 47715_._247_._peg_._867 | -

Subsystem: Pyrimidine metabolism